A KEGG organism pathway
Organism: Cutibacterium acnes TypeIA2 P.acn17 (Prokaryotes > Bacteria > Actinomycetota > Cutibacterium)
Projected from a reference pathway through KEGG orthologs, so not all of it need apply to this organism.
Only part of this genome's gene assignments is listed here.

## Reactions
* Succinate semialdehyde => Succinate. Succinate semialdehyde + NAD+ + H2O <=> Succinate + NADH + H+ (R00713, EC 1.2.1.16). Catalysed by succinate-semialdehyde dehydrogenase / glutarate-semialdehyde dehydrogenase: TIA2EST22_00380.
* Succinate semialdehyde => Succinate. Succinate semialdehyde + NADP+ + H2O <=> Succinate + NADPH + H+ (R00714, EC 1.2.1.16, 1.2.1.79). Catalysed by succinate-semialdehyde dehydrogenase / glutarate-semialdehyde dehydrogenase: TIA2EST22_00380.
* Succinate <=> Fumarate. Quinone + Succinate <=> Hydroquinone + Fumarate (R02164, EC 1.3.5.1). Catalysed by succinate dehydrogenase flavoprotein subunit: sdhA (TIA2EST22_04730), sdhA (TIA2EST22_07165); succinate dehydrogenase iron-sulfur subunit: TIA2EST22_04735, TIA2EST22_07160; succinate dehydrogenase cytochrome b subunit: TIA2EST22_04725, TIA2EST22_07170.
* Pyruvate => (S)-2-Acetolactate. (S)-2-Acetolactate + CO2 <=> 2 Pyruvate (R00226, EC 2.2.1.6). Catalysed by acetolactate synthase I/III small subunit: TIA2EST22_06855.
* Pyruvate => Acetyl-CoA. 2 Reduced ferredoxin + Acetyl-CoA + CO2 + 2 H+ <=> 2 Oxidized ferredoxin + Pyruvate + CoA (R01196, EC 1.2.7.1, 1.2.7.11). Catalysed by 2-oxoglutarate/2-oxoacid ferredoxin oxidoreductase subunit alpha: TIA2EST22_09310; 2-oxoglutarate/2-oxoacid ferredoxin oxidoreductase subunit beta: TIA2EST22_09315; pyruvate-ferredoxin/flavodoxin oxidoreductase: TIA2EST22_00815.
* Succinyl-CoA <=> Succinate. Succinyl-CoA + Acetate <=> Acetyl-CoA + Succinate (R10343, EC 2.8.3.18). Catalysed by succinyl-CoA:acetate CoA-transferase: TIA2EST22_10040.

Name of this pathway: Butanoate metabolism - Cutibacterium acnes TypeIA2 P.acn17
KEGG pathway pav00650
Class: Metabolism > Carbohydrate metabolism
